One subsystem of Lactobacillus reuteri strain KLR3006 (Tjmoutinho/Lactobacillus), a genome-scale metabolic model of Limosilactobacillus reuteri: 3 reactions and 2 genes.
The model file names no subsystems; reactions are grouped by the subsystem or pathway that their identifiers have in BiGG, VMH, KEGG or MetaCyc, so a group may be only a fragment of its pathway.

1. (R,R)-Butane-2,3-diol:NAD+ oxidoreductase, EC 1.1.1.4
   NAD + BDOH ⇌ NADH + H+ + ACTN  (cytosol)
   Genes: 1598_._307_._peg_._2517

2. (R)-Acetoin racemase, EC 5.1.2.4
   ACTN ⇌ (S)-Acetoin  (cytosol)
   Genes: 1598_._307_._peg_._719

3. Acetoin:NAD+ oxidoreductase, EC 1.1.1.-, 1.1.1.304, 1.1.1.5
   NAD + ACTN ⇌ NADH + H+ + DTYL  (cytosol)
   Genes: 1598_._307_._peg_._2517

Subsystem: Butanoate metabolism